Path2Models BMID000000140558: Starch and sucrose metabolism
Organism: Thermomicrobium roseum (strain ATCC 27502 / DSM 5159 / P-2)
24 reactions and 25 genes.
The model assigns no subsystems; reactions are grouped by the KEGG pathway of their KEGG reaction, so a group may be only a fragment of its pathway. Arrows are two-way because the pipeline did not curate directions.

1. alpha-D-Glucose 6-phosphate ketol-isomerase (MNXR35757_i), EC 5.3.1.9
   beta-D-fructofuranose 6-phosphate(2-) ⇌ alpha-D-glucose 6-phosphate(2-)  (intracellular)
   Genes: trd_1141

2. ATP:alpha-D-glucose 6-phosphotransferase (MNXR14890_i), EC 2.7.1.1, 2.7.1.2
   H(+) + alpha-D-glucose 6-phosphate(2-) + ADP ⇌ ATP + alpha-D-glucose  (intracellular)
   Genes: trd_0924 or trd_1607

3. sucrose alpha-glucohydrolase (MNXR11052_i), EC 3.2.1.20, 3.2.1.21, 3.2.1.22, 3.2.1.26, 3.2.1.48
   sucrose + H2O ⇌ beta-D-fructofuranose + alpha-D-glucose  (intracellular)
   Genes: trd_0082

4. D-Glucoside glucohydrolase (MNXR59493_i), EC 3.2.1.21
   H2O + D-glucoside ⇌ a primary alcohol + alpha-D-glucose  (intracellular)
   Genes: trd_1758

5. maltose glucohydrolase (MNXR14508_i), EC 3.2.1.20
   maltose + H2O ⇌ 2 alpha-D-glucose  (intracellular)
   Genes: trd_0082 or trd_1932

6. alpha-D-Glucose 6-phosphate phosphohydrolase (MNXR14892_i), EC 3.1.3.9
   H2O + alpha-D-glucose 6-phosphate(2-) ⇌ phosphate + alpha-D-glucose  (intracellular)
   Genes: trd_0924 or trd_1607

7. ATP:D-fructose 6-phosphotransferase (MNXR35952_i), EC 2.7.1.1, 2.7.1.4
   H(+) + ADP + beta-D-fructofuranose 6-phosphate(2-) ⇌ beta-D-fructofuranose + ATP  (intracellular)
   Genes: trd_0072 or MetaCyc_GI0S_70_MONOMER

8. UDPglucose:D-glucose-6-phosphate 1-alpha-D-glucosyltransferase (MNXR59394_i), EC 2.4.1.15
   H(+) + UDP + alpha,alpha-trehalose 6-phosphate(2-) ⇌ alpha-D-glucose 6-phosphate(2-) + UDP-D-glucose(2-)  (intracellular)
   Genes: trd_0371 or MetaCyc_GI0S_369_MONOMER

9. alpha-D-Glucose 1-phosphate 1,6-phosphomutase (MNXR34277_i), EC 5.4.2.10, 5.4.2.2, 5.4.2.5, 5.4.2.6, 5.4.2.8
   alpha-D-glucose 6-phosphate(2-) ⇌ alpha-D-glucose 1-phosphate(2-)  (intracellular)
   Genes: MetaCyc_GI0S_1166_MONOMER

10. ATP:alpha-D-glucose-1-phosphate adenylyltransferase (MNXR33815_i), EC 2.7.7.27
   H(+) + ATP + alpha-D-glucose 1-phosphate(2-) ⇌ diphosphate(3-) + ADP-D-glucose  (intracellular)
   Genes: trd_1259 or MetaCyc_GI0S_1247_MONOMER

11. ADP-glucose:1,4-alpha-D-glucan 4-alpha-D-glucosyltransferase (MNXR59368_i), EC 2.4.1.21
   linear maltodextrin + ADP ⇌ ADP-D-glucose + linear maltodextrin  (intracellular)
   Genes: trd_1258

12. 1,4-alpha-D-Glucan:1,4-alpha-D-glucan 6-alpha-D-(1,4-alpha-D-glucano)-transferase (MNXR59322_i), EC 2.4.1.18
   linear maltodextrin ⇌ starch  (intracellular)
   Genes: trd_1933

13. 1,4-alpha-D-Glucan glucanohydrolase (MNXR14946_i), EC 3.2.1.1
   starch ⇌ starch + H2O  (intracellular)
   Genes: trd_1931

14. 1,4-alpha-D-Glucan:1,4-alpha-D-glucan 4-alpha-D-glycosyltransferase (MNXR59801_i), EC 2.4.1.25
   maltose ⇌ D-glucopyranose + linear maltodextrin  (intracellular)
   Genes: trd_1932 or trd_0082

15. alpha-maltose 1-phosphate:(1->4)-alpha-D-glucan 4-alpha-D-maltosyltransferase (MNXR61294_i), EC 2.4.99.16
   linear maltodextrin + phosphate ⇌ alpha-maltose 1-phosphate + linear maltodextrin  (intracellular)
   Genes: trd_1930

16. ADP-glucose: D-glucose 1-alpha-D-glucosyltransferase (MNXR8749_i), EC 2.4.1.245
   H(+) + alpha,alpha-trehalose + ADP ⇌ D-glucopyranose + ADP-D-glucose  (intracellular)
   Genes: trd_0944

17. UDP-glucose:NAD+ 6-oxidoreductase (MNXR24865_i), EC 1.1.1.22
   H2O + UDP-D-glucose(2-) + 2 NAD(+) ⇌ 3 H(+) + 2 NADH(2-) + UDP-alpha-D-glucuronate(3-)  (intracellular)
   Genes: trd_0813 or MetaCyc_GI0S_806_MONOMER

18. UDP-D-glucuronate carboxy-lyase (UDP-D-xylose-forming) (MNXR5232_i), EC 4.1.1.35
   H(+) + UDP-alpha-D-glucuronate(3-) ⇌ CO(2) + UDP-alpha-D-xylose  (intracellular)
   Genes: MetaCyc_GI0S_833_MONOMER

19. Trehalose-6-phosphate phosphohydrolase (MNXR5121_i), EC 3.1.3.12
   H2O + alpha,alpha-trehalose 6-phosphate(2-) ⇌ alpha,alpha-trehalose + phosphate  (intracellular)
   Genes: trd_0884 or MetaCyc_GI0S_877_MONOMER

20. Maltose alpha-D-glucosylmutase (MNXR3648_i), EC 5.4.99.16, 5.4.99.6
   alpha,alpha-trehalose ⇌ maltose  (intracellular)
   Genes: trd_1931

21. beta-D-Glucose 1-phosphate 1,6-phosphomutase (MNXR6562_i), EC 5.4.2.6
   beta-D-glucose 1-phosphate(2-) ⇌ beta-D-glucose 6-phosphate(2-)  (intracellular)

22. 1,4-beta-D-Glucan glucohydrolase (MNXR35780_i), EC 3.2.1.21
   H2O + Cellulose ⇌ beta-D-glucose + Cellulose  (intracellular)
   Genes: trd_1758

23. cellobiose glucohydrolase (MNXR14507_i), EC 3.2.1.21
   H2O + cellobiose ⇌ 2 beta-D-glucose  (intracellular)
   Genes: trd_1758

24. 1,4-(1,3;1,4)-beta-D-Glucan 4-glucanohydrolase (MNXR35779_i), EC 3.2.1.4, 3.2.1.91
   H2O + Cellulose ⇌ cellobiose + Cellulose  (intracellular)
   Genes: trd_1851 or trd_A0877

Genes: trd_1141, trd_0924, trd_1607, trd_0813, MetaCyc_GI0S_806_MONOMER, trd_0072, MetaCyc_GI0S_70_MONOMER, trd_1758, trd_0082, trd_1851, trd_A0877, trd_0371, MetaCyc_GI0S_369_MONOMER, trd_1259, MetaCyc_GI0S_1247_MONOMER, trd_1933, trd_0884, MetaCyc_GI0S_877_MONOMER, trd_1931, trd_1932, trd_1258, trd_1930, trd_0944, MetaCyc_GI0S_1166_MONOMER, MetaCyc_GI0S_833_MONOMER